868 (emmaatlls/git_repository_emma): Threonine and Lysine Metabolism
Organism: an organism or community that the file does not name
17 reactions and 25 genes.
The model file names no subsystems; reactions are grouped by the subsystem or pathway that their identifiers have in BiGG, VMH, KEGG or MetaCyc, so a group may be only a fragment of its pathway.

1. Aminopropanol dehydrogenase reversible, EC 1.1.1.75, 2.3.1.37
   Aminoacetone + H+ + Nicotinamide adenine dinucleotide - reduced <=> 1-Aminopropan-2-ol + Nicotinamide adenine dinucleotide  (cytosol)

2. Aspartate kinase, EC 2.7.2.4
   L-Aspartate + ATP <=> 4-Phospho-L-aspartate + ADP  (cytosol)
   Genes: NCJNGA_02696

3. Aspartate-semialdehyde dehydrogenase, EC 1.2.1.11
   L-Aspartate 4-semialdehyde + Nicotinamide adenine dinucleotide phosphate + Phosphate <=> 4-Phospho-L-aspartate + H+ + Nicotinamide adenine dinucleotide phosphate - reduced  (cytosol)
   Genes: NCJNGA_03060

4. L-allo-threonine dehydrogenase, EC 1.1.1.381
   L-Allo-threonine + Nicotinamide adenine dinucleotide phosphate <=> L-2-Amino-3-oxobutanoate + H+ + Nicotinamide adenine dinucleotide phosphate - reduced  (cytosol)
   Genes: NCJNGA_00541 or NCJNGA_04743

5. Homoserine dehydrogenase (NADPH), EC 1.1.1.3
   L-Homoserine + Nicotinamide adenine dinucleotide phosphate <=> L-Aspartate 4-semialdehyde + H+ + Nicotinamide adenine dinucleotide phosphate - reduced  (cytosol)
   Genes: NCJNGA_04005

6. Dihydrodipicolinate synthase
   L-Aspartate 4-semialdehyde + Pyruvate => 2,3-Dihydrodipicolinate + 2 H2O + H+  (cytosol)
   Genes: NCJNGA_01910 or NCJNGA_03728

7. Dihydrodipicolinate reductase (NADPH), EC 1.3.1.26
   2,3-Dihydrodipicolinate + H+ + Nicotinamide adenine dinucleotide phosphate - reduced => Nicotinamide adenine dinucleotide phosphate + 2,3,4,5-Tetrahydrodipicolinate  (cytosol)
   Genes: NCJNGA_00233

8. Tetrahydrodipicolinate succinylase, EC 2.3.1.117
   H2O + Succinyl-CoA + 2,3,4,5-Tetrahydrodipicolinate => Coenzyme A + N-Succinyl-2-L-amino-6-oxoheptanedioate  (cytosol)
   Genes: NCJNGA_01898 or NCJNGA_03088

9. Succinyldiaminopimelate transaminase, EC 2.6.1.17
   2-Oxoglutarate + N-Succinyl-LL-2,6-diaminoheptanedioate <=> L-Glutamate + N-Succinyl-2-L-amino-6-oxoheptanedioate  (cytosol)
   Genes: NCJNGA_02087 or NCJNGA_02422 or NCJNGA_03089

10. Homoserine kinase, EC 2.7.1.39
   ATP + L-Homoserine => ADP + H+ + O-Phospho-L-homoserine  (cytosol)
   Genes: NCJNGA_04228

11. Threonine synthase, EC 4.2.3.1
   H2O + O-Phospho-L-homoserine => Phosphate + L-Threonine  (cytosol)
   Genes: NCJNGA_04004

12. Threonine aldolase, EC 4.1.2.48, 4.1.2.5
   L-Threonine => Acetaldehyde + Glycine  (cytosol)
   Genes: NCJNGA_01106 or NCJNGA_01249 or NCJNGA_03412

13. Succinyl-diaminopimelate desuccinylase, EC 3.5.1.18
   H2O + N-Succinyl-LL-2,6-diaminoheptanedioate => LL-2,6-Diaminoheptanedioate + Succinate  (cytosol)
   Genes: NCJNGA_03086 or NCJNGA_04266

14. Diaminopimelate epimerase, EC 5.1.1.7
   LL-2,6-Diaminoheptanedioate <=> Meso-2,6-Diaminoheptanedioate  (cytosol)
   Genes: NCJNGA_01443

15. Diaminopimelate decarboxylase, EC 4.1.1.20
   Meso-2,6-Diaminoheptanedioate + H+ => CO2 + L-Lysine  (cytosol)
   Genes: NCJNGA_02996 or NCJNGA_04244

16. Lysine decarboxylase, EC 4.1.1.18
   H+ + L-Lysine => 1,5-Diaminopentane + CO2  (cytosol)
   Genes: NCJNGA_02088 or NCJNGA_03570

17. L-allo-Threonine Aldolase
   L-Allo-threonine => Acetaldehyde + Glycine  (cytosol)
   Genes: NCJNGA_01249 or NCJNGA_03412